beta-Alanine metabolism in Microlunatus phosphovorus NM-1
Subsystem of KBase model GCF_000270245.1, a genome-scale metabolic model of Microlunatus phosphovorus NM-1. It holds 5 reactions and 15 genes.
The model file names no subsystems; reactions are grouped by the subsystem or pathway that their identifiers have in BiGG, VMH, KEGG or MetaCyc, so a group may be only a fragment of its pathway.

- NAD + CoA + 3-Oxopropanoate <=> NADH + CO2 + Acetyl-CoA in the cytosol. 3-Oxopropanoate:NAD+ oxidoreductase (decarboxylating, CoA-acetylating) (EC 1.2.1.18, 1.2.1.27), encoded by MLP_RS11660 and MLP_RS19035.
- L-Alanine + 3-Oxopropanoate <=> Pyruvate + beta-Alanine in the cytosol. L-Alanine:3-oxopropanoate aminotransferase (EC 2.6.1.18), encoded by MLP_RS05000.
- NADH + 2 H+ + beta-Alanine <=> H2O + NAD + 3-Aminopropanal in the cytosol. 3-aminopropanal:NAD+ oxidoreductase (EC 1.2.1.-, 1.2.1.19, 1.2.1.3), encoded by MLP_RS05975 and MLP_RS10435 and MLP_RS18525 and MLP_RS13995 and MLP_RS15480 and MLP_RS11930.
- ATP + beta-Alanine + Pantoate => PPi + AMP + 2 H+ + PAN in the cytosol. (R)-Pantoate:beta-alanine ligase (AMP-forming) (EC 6.3.2.1), encoded by MLP_RS02320.
- 3-Hydroxypropanoyl-CoA <=> H2O + Acrylyl-CoA in the cytosol. 3-Hydroxypropionyl-CoA hydro-lyase (EC 4.2.1.116, 4.2.1.17), encoded by MLP_RS11730 and MLP_RS11155 and MLP_RS10210 and MLP_RS20815 and MLP_RS00255.